Biosynthesis of amino acids - Enterobacter cloacae subsp. cloacae ATCC 13047
KEGG pathway enc01230
Organism: Enterobacter cloacae subsp. cloacae ATCC 13047 (Prokaryotes > Bacteria > Enterobacteria > Enterobacter)
Genes are placed on KEGG's reference pathway by orthology. The organism may not use every step.
Class: Pathway map

This map presents a modular architecture of the biosynthesis pathways of twenty amino acids, which may be viewed as consisting of the core part and its extensions. The core part is the KEGG module for conversion of three-carbon compounds from glyceraldehyde-3P to pyruvate, together with the pathways around serine and glycine. This KEGG module is the most conserved one in the KEGG MODULE database and is found in almost all the completely sequenced genomes. The extensions are the pathways containing the reaction modules RM001, RM033, RM032, and RM002 for biosynthesis of branched-chain amino acids (left) and basic amino acids (bottom), and the pathways for biosynthesis of histidine and aromatic amino acids (top right). It is interesting to note that the so-called essential amino acids that cannot be synthesized in human and other organisms generally appear in these extensions. Furthermore, the bottom extension of basic amino acids appears to be most divergent containing multiple pathways for lysine biosynthesis and multiple gene sets for arginine biosynthesis.

## Valine/isoleucine biosynthesis, pyruvate => valine / 2-oxobutanoate => isoleucine (module M00019, complete in this genome)
1. Pyruvate => (S)-2-Acetolactate. (S)-2-Acetolactate + CO2 <=> 2 Pyruvate (R00226, EC 2.2.1.6). Catalysed by acetolactate synthase I/II/III large subunit: ECL_00034, ECL_00874, ECL_03126, ECL_04252, ECL_05014; acetolactate synthase I/III small subunit: ECL_00035, ECL_00875; acetolactate synthase II small subunit: ECL_05013.
2. (S)-2-Acetolactate <=> 3-Hydroxy-3-methyl-2-oxobutanoic acid (R05071, EC 1.1.1.86). Catalysed by ketol-acid reductoisomerase: ECL_05008.
3. 3-Hydroxy-3-methyl-2-oxobutanoic acid => (R)-2,3-Dihydroxy-3-methylbutanoate. (R)-2,3-Dihydroxy-3-methylbutanoate + NADP+ <=> 3-Hydroxy-3-methyl-2-oxobutanoic acid + NADPH + H+ (R04440, EC 1.1.1.86). Catalysed by ketol-acid reductoisomerase: ECL_05008.
* Alternative to steps 2-3: (S)-2-Acetolactate => (R)-2,3-Dihydroxy-3-methylbutanoate. (R)-2,3-Dihydroxy-3-methylbutanoate + NADP+ <=> (S)-2-Acetolactate + NADPH + H+ (R04439, EC 1.1.1.86). Catalysed by ketol-acid reductoisomerase: ECL_05008.
4. (R)-2,3-Dihydroxy-3-methylbutanoate => 3-Methyl-2-oxobutanoic acid. (R)-2,3-Dihydroxy-3-methylbutanoate <=> 3-Methyl-2-oxobutanoic acid + H2O (R04441, EC 4.2.1.9). Catalysed by dihydroxy-acid dehydratase: ECL_05011.
5. 3-Methyl-2-oxobutanoic acid <=> L-Valine. L-Valine + 2-Oxoglutarate <=> 3-Methyl-2-oxobutanoic acid + L-Glutamate (R01214, EC 2.6.1.42). Catalysed by branched-chain amino acid aminotransferase: ECL_05012.
6. New starting compound: 2-Oxobutanoate => (S)-2-Aceto-2-hydroxybutanoate. Pyruvate + 2-Oxobutanoate <=> (S)-2-Aceto-2-hydroxybutanoate + CO2 (R08648, EC 2.2.1.6). Catalysed by acetolactate synthase I/II/III large subunit: ECL_00034, ECL_00874, ECL_03126, ECL_04252, ECL_05014; acetolactate synthase I/III small subunit: ECL_00035, ECL_00875; acetolactate synthase II small subunit: ECL_05013.
7. (S)-2-Aceto-2-hydroxybutanoate <=> (R)-3-Hydroxy-3-methyl-2-oxopentanoate (R05069, EC 1.1.1.86). Catalysed by ketol-acid reductoisomerase: ECL_05008.
8. (R)-3-Hydroxy-3-methyl-2-oxopentanoate => (R)-2,3-Dihydroxy-3-methylpentanoate. (R)-2,3-Dihydroxy-3-methylpentanoate + NADP+ <=> (R)-3-Hydroxy-3-methyl-2-oxopentanoate + NADPH + H+ (R05068, EC 1.1.1.86). Catalysed by ketol-acid reductoisomerase: ECL_05008.
9. (R)-2,3-Dihydroxy-3-methylpentanoate => (S)-3-Methyl-2-oxopentanoic acid. (R)-2,3-Dihydroxy-3-methylpentanoate <=> (S)-3-Methyl-2-oxopentanoic acid + H2O (R05070, EC 4.2.1.9). Catalysed by dihydroxy-acid dehydratase: ECL_05011.
10. (S)-3-Methyl-2-oxopentanoic acid <=> L-Isoleucine. L-Isoleucine + 2-Oxoglutarate <=> (S)-3-Methyl-2-oxopentanoic acid + L-Glutamate (R02199, EC 2.6.1.42). Catalysed by branched-chain amino acid aminotransferase: ECL_05012.

## Lysine biosynthesis, succinyl-DAP pathway, aspartate => lysine (module M00016, complete in this genome)
1. L-Aspartate => 4-Phospho-L-aspartate. ATP + L-Aspartate <=> ADP + 4-Phospho-L-aspartate (R00480, EC 2.7.2.4). Catalysed by aspartate kinase: ECL_00276; bifunctional aspartokinase / homoserine dehydrogenase 1: ECL_00814; bifunctional aspartokinase / homoserine dehydrogenase 2: ECL_05038.
2. 4-Phospho-L-aspartate => L-Aspartate 4-semialdehyde. L-Aspartate 4-semialdehyde + Orthophosphate + NADP+ <=> 4-Phospho-L-aspartate + NADPH + H+ (R02291, EC 1.2.1.11). Catalysed by aspartate-semialdehyde dehydrogenase: ECL_02168, ECL_04795.
3. L-Aspartate 4-semialdehyde => (2S,4S)-4-Hydroxy-2,3,4,5-tetrahydrodipicolinate. L-Aspartate 4-semialdehyde + Pyruvate <=> (2S,4S)-4-Hydroxy-2,3,4,5-tetrahydrodipicolinate + H2O (R10147, EC 4.3.3.7). Catalysed by 4-hydroxy-tetrahydrodipicolinate synthase: ECL_01999, ECL_03776, ECL_04461.
4. (2S,4S)-4-Hydroxy-2,3,4,5-tetrahydrodipicolinate => 2,3,4,5-Tetrahydrodipicolinate. 2,3,4,5-Tetrahydrodipicolinate + NAD+ + H2O <=> (2S,4S)-4-Hydroxy-2,3,4,5-tetrahydrodipicolinate + NADH + H+ (R04198, EC 1.17.1.8). Catalysed by 4-hydroxy-tetrahydrodipicolinate reductase: ECL_00838. Alternatively: 2,3,4,5-Tetrahydrodipicolinate + NADP+ + H2O <=> (2S,4S)-4-Hydroxy-2,3,4,5-tetrahydrodipicolinate + NADPH + H+ (R04199, EC 1.17.1.8). Catalysed by 4-hydroxy-tetrahydrodipicolinate reductase: ECL_00838.
5. 2,3,4,5-Tetrahydrodipicolinate => N-Succinyl-2-L-amino-6-oxoheptanedioate. Succinyl-CoA + 2,3,4,5-Tetrahydrodipicolinate + H2O <=> CoA + N-Succinyl-2-L-amino-6-oxoheptanedioate (R04365, EC 2.3.1.117). Catalysed by 2,3,4,5-tetrahydropyridine-2,6-dicarboxylate N-succinyltransferase: ECL_00968.
6. N-Succinyl-2-L-amino-6-oxoheptanedioate => N-Succinyl-LL-2,6-diaminoheptanedioate. N-Succinyl-LL-2,6-diaminoheptanedioate + 2-Oxoglutarate <=> N-Succinyl-2-L-amino-6-oxoheptanedioate + L-Glutamate (R04475, EC 2.6.1.17). Catalysed by acetylornithine/N-succinyldiaminopimelate aminotransferase: ECL_04736.
7. N-Succinyl-LL-2,6-diaminoheptanedioate => LL-2,6-Diaminoheptanedioate. N-Succinyl-LL-2,6-diaminoheptanedioate + H2O <=> Succinate + LL-2,6-Diaminoheptanedioate (R02734, EC 3.5.1.18). Catalysed by succinyl-diaminopimelate desuccinylase: ECL_03769.
8. LL-2,6-Diaminoheptanedioate <=> meso-2,6-Diaminoheptanedioate (R02735, EC 5.1.1.7). Catalysed by diaminopimelate epimerase: ECL_04982.
9. meso-2,6-Diaminoheptanedioate => L-Lysine. meso-2,6-Diaminoheptanedioate <=> L-Lysine + CO2 (R00451, EC 4.1.1.20). Catalysed by diaminopimelate decarboxylase: ECL_04165.

## Methionine biosynthesis, aspartate => homoserine => methionine (module M00017, complete in this genome)
1. L-Aspartate => 4-Phospho-L-aspartate. Reaction R00480 (ECL_00276, ECL_00814, ECL_05038), as in step 1 of module M00016.
2. 4-Phospho-L-aspartate => L-Aspartate 4-semialdehyde. Reaction R02291 (ECL_02168, ECL_04795), as in step 2 of module M00016.
3. L-Aspartate 4-semialdehyde => L-Homoserine. L-Homoserine + NAD+ <=> L-Aspartate 4-semialdehyde + NADH + H+ (R01773, EC 1.1.1.3). Catalysed by bifunctional aspartokinase / homoserine dehydrogenase 1: ECL_00814; bifunctional aspartokinase / homoserine dehydrogenase 2: ECL_05038. Alternatively: L-Homoserine + NADP+ <=> L-Aspartate 4-semialdehyde + NADPH + H+ (R01775, EC 1.1.1.3). Catalysed by bifunctional aspartokinase / homoserine dehydrogenase 1: ECL_00814; bifunctional aspartokinase / homoserine dehydrogenase 2: ECL_05038.
4. L-Homoserine => O-Succinyl-L-homoserine. Succinyl-CoA + L-Homoserine <=> CoA + O-Succinyl-L-homoserine (R01777, EC 2.3.1.46). Catalysed by homoserine O-succinyltransferase/O-acetyltransferase: ECL_00265.
5. O-Succinyl-L-homoserine => L-Cystathionine. O-Succinyl-L-homoserine + L-Cysteine <=> L-Cystathionine + Succinate (R03260, EC 2.5.1.48). Catalysed by cystathionine gamma-synthase: ECL_05039.
6. From the product of step 3: L-Homoserine => O-Phospho-L-homoserine. ATP + L-Homoserine <=> ADP + O-Phospho-L-homoserine (R01771, EC 2.7.1.39). Catalysed by homoserine kinase: ECL_00815.
7. O-Phospho-L-homoserine => L-Cystathionine. Reaction R13363. No gene is listed for this step.
8. L-Cystathionine => L-Homocysteine. L-Cystathionine + H2O <=> L-Homocysteine + Ammonia + Pyruvate (R01286, EC 4.4.1.13). Catalysed by cysteine-S-conjugate beta-lyase: ECL_04330; cysteine-S-conjugate beta-lyase: ECL_02299.
9. L-Homocysteine => L-Methionine. 5-Methyltetrahydrofolate + L-Homocysteine <=> Tetrahydrofolate + L-Methionine (R00946, EC 2.1.1.13). Catalysed by 5-methyltetrahydrofolate--homocysteine methyltransferase: ECL_00270. Alternatively: 5-Methyltetrahydropteroyltri-L-glutamate + L-Homocysteine <=> Tetrahydropteroyltri-L-glutamate + L-Methionine (R04405, EC 2.1.1.14). Catalysed by 5-methyltetrahydropteroyltriglutamate--homocysteine methyltransferase: ECL_02095, ECL_04966.

## Histidine biosynthesis, PRPP => histidine (module M00026, complete in this genome)
1. 5-Phospho-alpha-D-ribose 1-diphosphate => 1-(5-Phospho-D-ribosyl)-ATP. 1-(5-Phospho-D-ribosyl)-ATP + Diphosphate <=> ATP + 5-Phospho-alpha-D-ribose 1-diphosphate (R01071, EC 2.4.2.17). Catalysed by ATP phosphoribosyltransferase: hisG (ECL_03339).
2. 1-(5-Phospho-D-ribosyl)-ATP => Phosphoribosyl-AMP. 1-(5-Phospho-D-ribosyl)-ATP + H2O <=> Phosphoribosyl-AMP + Diphosphate (R04035, EC 3.6.1.31). Catalysed by phosphoribosyl-AMP cyclohydrolase / phosphoribosyl-ATP pyrophosphohydrolase: hisE (ECL_03346).
3. Phosphoribosyl-AMP => 5-(5-Phospho-D-ribosylaminoformimino)-1-(5-phosphoribosyl)-imidazole-4-carboxamide. Phosphoribosyl-AMP + H2O <=> 5-(5-Phospho-D-ribosylaminoformimino)-1-(5-phosphoribosyl)-imidazole-4-carboxamide (R04037, EC 3.5.4.19). Catalysed by phosphoribosyl-AMP cyclohydrolase / phosphoribosyl-ATP pyrophosphohydrolase: hisE.
4. 5-(5-Phospho-D-ribosylaminoformimino)-1-(5-phosphoribosyl)-imidazole-4-carboxamide <=> N-(5'-Phospho-D-1'-ribulosylformimino)-5-amino-1-(5''-phospho-D-ribosyl)-4-imidazolecarboxamide (R04640, EC 5.3.1.16). Catalysed by phosphoribosylformimino-5-aminoimidazole carboxamide ribotide isomerase: ECL_03344.
5. N-(5'-Phospho-D-1'-ribulosylformimino)-5-amino-1-(5''-phospho-D-ribosyl)-4-imidazolecarboxamide => D-erythro-1-(Imidazol-4-yl)glycerol 3-phosphate. N-(5'-Phospho-D-1'-ribulosylformimino)-5-amino-1-(5''-phospho-D-ribosyl)-4-imidazolecarboxamide + L-Glutamine <=> D-erythro-1-(Imidazol-4-yl)glycerol 3-phosphate + 1-(5'-Phosphoribosyl)-5-amino-4-imidazolecarboxamide + L-Glutamate (R04558, EC 4.3.2.10). Catalysed by imidazole glycerol-phosphate synthase subunit HisF: hisF (ECL_03345); imidazole glycerol-phosphate synthase subunit HisH: ECL_03343.
6. D-erythro-1-(Imidazol-4-yl)glycerol 3-phosphate => 3-(Imidazol-4-yl)-2-oxopropyl phosphate. D-erythro-1-(Imidazol-4-yl)glycerol 3-phosphate <=> 3-(Imidazol-4-yl)-2-oxopropyl phosphate + H2O (R03457, EC 4.2.1.19). Catalysed by imidazoleglycerol-phosphate dehydratase / histidinol-phosphatase: ECL_03342.
7. 3-(Imidazol-4-yl)-2-oxopropyl phosphate => L-Histidinol phosphate. L-Histidinol phosphate + 2-Oxoglutarate <=> 3-(Imidazol-4-yl)-2-oxopropyl phosphate + L-Glutamate (R03243, EC 2.6.1.9). Catalysed by histidinol-phosphate aminotransferase: ECL_03341.
8. L-Histidinol phosphate => L-Histidinol. L-Histidinol phosphate + H2O <=> L-Histidinol + Orthophosphate (R03013, EC 3.1.3.15). Catalysed by imidazoleglycerol-phosphate dehydratase / histidinol-phosphatase: ECL_03342.
9. L-Histidinol => L-Histidinal. L-Histidinol + NAD+ <=> L-Histidinal + NADH + H+ (R03012, EC 1.1.1.23). Catalysed by histidinol dehydrogenase: ECL_03340.
10. L-Histidinal => L-Histidine. L-Histidinal + H2O + NAD+ <=> L-Histidine + NADH + H+ (R01163, EC 1.1.1.23). Catalysed by histidinol dehydrogenase: ECL_03340.

## Shikimate pathway, phosphoenolpyruvate + erythrose-4P => chorismate (module M00022, complete in this genome)
1. Phosphoenolpyruvate + D-Erythrose 4-phosphate => 2-Dehydro-3-deoxy-D-arabino-heptonate 7-phosphate. Phosphoenolpyruvate + D-Erythrose 4-phosphate + H2O <=> 2-Dehydro-3-deoxy-D-arabino-heptonate 7-phosphate + Orthophosphate (R01826, EC 2.5.1.54). Catalysed by 3-deoxy-7-phosphoheptulonate synthase: ECL_02394, ECL_02983, ECL_03932.
2. 2-Dehydro-3-deoxy-D-arabino-heptonate 7-phosphate => 3-Dehydroquinate. 2-Dehydro-3-deoxy-D-arabino-heptonate 7-phosphate <=> 3-Dehydroquinate + Orthophosphate (R03083, EC 4.2.3.4). Catalysed by 3-dehydroquinate synthase: ECL_04751.
3. 3-Dehydroquinate => 3-Dehydroshikimate. 3-Dehydroquinate <=> 3-Dehydroshikimate + H2O (R03084, EC 4.2.1.10). Catalysed by 3-dehydroquinate dehydratase II: ECL_04639.
4. 3-Dehydroshikimate => Shikimate. Shikimate + NADP+ <=> 3-Dehydroshikimate + NADPH + H+ (R02413, EC 1.1.1.25). Catalysed by shikimate dehydrogenase: ECL_04658.
5. Shikimate => Shikimate 3-phosphate. ATP + Shikimate <=> ADP + Shikimate 3-phosphate (R02412, EC 2.7.1.71). Catalysed by shikimate kinase: ECL_01146, ECL_04752.
6. Shikimate 3-phosphate => 5-O-(1-Carboxyvinyl)-3-phosphoshikimate. Phosphoenolpyruvate + Shikimate 3-phosphate <=> Orthophosphate + 5-O-(1-Carboxyvinyl)-3-phosphoshikimate (R03460, EC 2.5.1.19). Catalysed by 3-phosphoshikimate 1-carboxyvinyltransferase: ECL_02745.
7. 5-O-(1-Carboxyvinyl)-3-phosphoshikimate => Chorismate. 5-O-(1-Carboxyvinyl)-3-phosphoshikimate <=> Chorismate + Orthophosphate (R01714, EC 4.2.3.5). Catalysed by chorismate synthase: ECL_03678.

## Tryptophan biosynthesis, chorismate => tryptophan (module M00023, complete in this genome)
1. Chorismate => Anthranilate. Chorismate + Ammonia <=> Anthranilate + Pyruvate + H2O (R00985, EC 4.1.3.27). Catalysed by anthranilate synthase component I: ECL_01729, ECL_01730; anthranilate synthase/phosphoribosyltransferase: ECL_01728. Alternatively: Chorismate + L-Glutamine <=> Anthranilate + Pyruvate + L-Glutamate (R00986, EC 4.1.3.27). Catalysed by anthranilate synthase component I: ECL_01729, ECL_01730; anthranilate synthase/phosphoribosyltransferase: ECL_01728.
2. Anthranilate => N-(5-Phospho-D-ribosyl)anthranilate. N-(5-Phospho-D-ribosyl)anthranilate + Diphosphate <=> Anthranilate + 5-Phospho-alpha-D-ribose 1-diphosphate (R01073, EC 2.4.2.18). Catalysed by anthranilate synthase/phosphoribosyltransferase: ECL_01728.
3. N-(5-Phospho-D-ribosyl)anthranilate <=> 1-(2-Carboxyphenylamino)-1-deoxy-D-ribulose 5-phosphate (R03509, EC 5.3.1.24). Catalysed by indole-3-glycerol phosphate synthase / phosphoribosylanthranilate isomerase: ECL_01727.
4. 1-(2-Carboxyphenylamino)-1-deoxy-D-ribulose 5-phosphate => Indoleglycerol phosphate. 1-(2-Carboxyphenylamino)-1-deoxy-D-ribulose 5-phosphate <=> Indoleglycerol phosphate + CO2 + H2O (R03508, EC 4.1.1.48). Catalysed by indole-3-glycerol phosphate synthase / phosphoribosylanthranilate isomerase: ECL_01727.
5. Indoleglycerol phosphate => L-Tryptophan. L-Serine + Indoleglycerol phosphate <=> L-Tryptophan + D-Glyceraldehyde 3-phosphate + H2O (R02722, EC 4.2.1.20). Catalysed by tryptophan synthase alpha chain: ECL_01725; tryptophan synthase beta chain: ECL_01726.

## Glycolysis, core module involving three-carbon compounds (module M00002, complete in this genome)
1. Glycerone phosphate <=> D-Glyceraldehyde 3-phosphate. D-Glyceraldehyde 3-phosphate <=> Glycerone phosphate (R01015, EC 5.3.1.1). Catalysed by triosephosphate isomerase (TIM): ECL_05057.
2. D-Glyceraldehyde 3-phosphate <=> 3-Phospho-D-glyceroyl phosphate. D-Glyceraldehyde 3-phosphate + Orthophosphate + NAD+ <=> 3-Phospho-D-glyceroyl phosphate + NADH + H+ (R01061, EC 1.2.1.12). Catalysed by glyceraldehyde 3-phosphate dehydrogenase (phosphorylating): ECL_01526, ECL_02081, ECL_02470.
3. 3-Phospho-D-glyceroyl phosphate <=> 3-Phospho-D-glycerate. ATP + 3-Phospho-D-glycerate <=> ADP + 3-Phospho-D-glyceroyl phosphate (R01512, EC 2.7.2.3). Catalysed by phosphoglycerate kinase: ECL_04246.
4. 3-Phospho-D-glycerate <=> 2-Phospho-D-glycerate. 2-Phospho-D-glycerate <=> 3-Phospho-D-glycerate (R01518, EC 5.4.2.11, 5.4.2.12). Catalysed by 2,3-bisphosphoglycerate-dependent phosphoglycerate mutase: ECL_00501, ECL_02982; 2,3-bisphosphoglycerate-independent phosphoglycerate mutase: ECL_00152; 2,3-bisphosphoglycerate-dependent phosphoglycerate mutase: ECL_00808.
5. 2-Phospho-D-glycerate <=> Phosphoenolpyruvate. 2-Phospho-D-glycerate <=> Phosphoenolpyruvate + H2O (R00658, EC 4.2.1.11). Catalysed by enolase 1/2/3: ECL_00493, ECL_04113.
6. Phosphoenolpyruvate => Pyruvate. ATP + Pyruvate <=> ADP + Phosphoenolpyruvate (R00200, EC 2.7.1.40). Catalysed by pyruvate kinase: ECL_01444, ECL_02362.

## Ornithine biosynthesis, glutamate => ornithine (module M00028, complete in this genome)
1. L-Glutamate => N-Acetyl-L-glutamate. Acetyl-CoA + L-Glutamate <=> CoA + N-Acetyl-L-glutamate (R00259, EC 2.3.1.1). Catalysed by amino-acid N-acetyltransferase: ECL_04141.
2. N-Acetyl-L-glutamate => N-Acetyl-L-glutamate 5-phosphate. ATP + N-Acetyl-L-glutamate <=> ADP + N-Acetyl-L-glutamate 5-phosphate (R02649, EC 2.7.2.8). Catalysed by acetylglutamate kinase: ECL_05029.
3. N-Acetyl-L-glutamate 5-phosphate => N-Acetyl-L-glutamate 5-semialdehyde. N-Acetyl-L-glutamate 5-semialdehyde + Orthophosphate + NADP+ <=> N-Acetyl-L-glutamate 5-phosphate + NADPH + H+ (R03443, EC 1.2.1.38). Catalysed by N-acetyl-gamma-glutamyl-phosphate reductase: ECL_05030.
4. N-Acetyl-L-glutamate 5-semialdehyde => N-Acetylornithine. N-Acetylornithine + 2-Oxoglutarate <=> N-Acetyl-L-glutamate 5-semialdehyde + L-Glutamate (R02283, EC 2.6.1.11). Catalysed by acetylornithine/N-succinyldiaminopimelate aminotransferase: ECL_04736.
5. N-Acetylornithine => L-Ornithine. N-Acetylornithine + H2O <=> Acetate + L-Ornithine (R00669, EC 3.5.1.16). Catalysed by acetylornithine deacetylase: ECL_05031.

## Pentose phosphate pathway, non-oxidative phase, fructose-6P => ribose-5P (module M00007, complete in this genome)
1. D-Fructose 6-phosphate + D-Glyceraldehyde 3-phosphate <=> D-Erythrose 4-phosphate + D-Xylulose 5-phosphate (R01067, EC 2.2.1.1). Catalysed by transketolase: ECL_03642, ECL_03643, ECL_03762, ECL_03992, ECL_03993, ECL_04248.
2. D-Erythrose 4-phosphate + D-Fructose 6-phosphate <=> Sedoheptulose 7-phosphate + D-Glyceraldehyde 3-phosphate. Sedoheptulose 7-phosphate + D-Glyceraldehyde 3-phosphate <=> D-Erythrose 4-phosphate + D-Fructose 6-phosphate (R08575, EC 2.2.1.2). Catalysed by transaldolase: ECL_00821, ECL_03761.
3. Sedoheptulose 7-phosphate + D-Glyceraldehyde 3-phosphate <=> D-Ribose 5-phosphate + D-Xylulose 5-phosphate (R01641, EC 2.2.1.1). Catalysed by transketolase: ECL_03642, ECL_03643, ECL_03762, ECL_03992, ECL_03993, ECL_04248.
4. D-Xylulose 5-phosphate <=> D-Ribulose 5-phosphate. D-Ribulose 5-phosphate <=> D-Xylulose 5-phosphate (R01529, EC 5.1.3.1). Catalysed by ribulose-phosphate 3-epimerase: ECL_04748.
5. D-Ribulose 5-phosphate <=> D-Ribose 5-phosphate. D-Ribose 5-phosphate <=> D-Ribulose 5-phosphate (R01056, EC 5.3.1.6). Catalysed by ribose 5-phosphate isomerase A: ECL_04240.

## Serine biosynthesis, glycerate-3P => serine (module M00020, complete in this genome)
1. 3-Phospho-D-glycerate <=> 3-Phosphonooxypyruvate. 3-Phospho-D-glycerate + NAD+ <=> 3-Phosphonooxypyruvate + NADH + H+ (R01513, EC 1.1.1.95). Catalysed by D-3-phosphoglycerate dehydrogenase / 2-oxoglutarate reductase: ECL_04239, ECL_04872.
2. 3-Phosphonooxypyruvate <=> O-Phospho-L-serine. O-Phospho-L-serine + 2-Oxoglutarate <=> 3-Phosphonooxypyruvate + L-Glutamate (R04173, EC 2.6.1.52). Catalysed by phosphoserine aminotransferase: ECL_02746.
3. O-Phospho-L-serine => L-Serine. O-Phospho-L-serine + H2O <=> L-Serine + Orthophosphate (R00582, EC 3.1.3.3). Catalysed by phosphoserine phosphatase: ECL_00799.

## Phenylalanine biosynthesis, chorismate => phenylpyruvate => phenylalanine (module M00024, complete in this genome)
1. Chorismate <=> Prephenate (R01715, EC 5.4.99.5). Catalysed by chorismate mutase / prephenate dehydratase: ECL_03929; chorismate mutase / prephenate dehydrogenase: ECL_03931.
2. Prephenate => Phenylpyruvate. Prephenate <=> Phenylpyruvate + H2O + CO2 (R01373, EC 4.2.1.51). Catalysed by chorismate mutase / prephenate dehydratase: ECL_03929.
3. Phenylpyruvate => L-Phenylalanine. L-Phenylalanine + 2-Oxoglutarate <=> Phenylpyruvate + L-Glutamate (R00694, EC 2.6.1.1, 2.6.1.57, 2.6.1.9). Catalysed by aspartate aminotransferase: ECL_02725; histidinol-phosphate aminotransferase: ECL_03341; aromatic-amino-acid transaminase: ECL_00312.

## Tyrosine biosynthesis, chorismate => HPP => tyrosine (module M00025, complete in this genome)
1. Chorismate => Prephenate. Reaction R01715 (ECL_03929, ECL_03931), as in step 1 of module M00024.
2. Prephenate => 3-(4-Hydroxyphenyl)pyruvate. Prephenate + NAD+ <=> 3-(4-Hydroxyphenyl)pyruvate + CO2 + NADH + H+ (R01728, EC 1.3.1.12). Catalysed by chorismate mutase / prephenate dehydrogenase: ECL_03931.
3. 3-(4-Hydroxyphenyl)pyruvate => L-Tyrosine. L-Tyrosine + 2-Oxoglutarate <=> 3-(4-Hydroxyphenyl)pyruvate + L-Glutamate (R00734, EC 2.6.1.1, 2.6.1.57, 2.6.1.9). Catalysed by aspartate aminotransferase: ECL_02725; histidinol-phosphate aminotransferase: ECL_03341; aromatic-amino-acid transaminase: ECL_00312.

## Citrate cycle, first carbon oxidation, oxaloacetate => 2-oxoglutarate (module M00010, complete in this genome)
1. Oxaloacetate + Acetyl-CoA => Citrate. Citrate + CoA <=> Acetyl-CoA + H2O + Oxaloacetate (R00351, EC 2.3.3.1). Catalysed by citrate synthase: ECL_03012.
2. Citrate => Isocitrate. Citrate <=> cis-Aconitate + H2O (R01325, EC 4.2.1.3). Catalysed by aconitate hydratase 2 / 2-methylisocitrate dehydratase: ECL_00918; aconitate hydratase A / 2-methylisocitrate dehydratase: ECL_01743. Then: Isocitrate <=> cis-Aconitate + H2O (R01900, EC 4.2.1.3). Catalysed by aconitate hydratase 2 / 2-methylisocitrate dehydratase: ECL_00918; aconitate hydratase A / 2-methylisocitrate dehydratase: ECL_01743. Alternatively: Citrate <=> Isocitrate (R01324, EC 4.2.1.3). Catalysed by aconitate hydratase 2 / 2-methylisocitrate dehydratase: ECL_00918; aconitate hydratase A / 2-methylisocitrate dehydratase: ECL_01743.
3. Isocitrate => 2-Oxoglutarate. Isocitrate + NADP+ <=> Oxalosuccinate + NADPH + H+ (R01899, EC 1.1.1.42). Catalysed by isocitrate dehydrogenase: ECL_02498. Then: Oxalosuccinate <=> 2-Oxoglutarate + CO2 (R00268, EC 1.1.1.42). Catalysed by isocitrate dehydrogenase: ECL_02498. Alternatively: Isocitrate + NADP+ <=> 2-Oxoglutarate + CO2 + NADPH + H+ (R00267, EC 1.1.1.42). Catalysed by isocitrate dehydrogenase: ECL_02498.

## Proline biosynthesis, glutamate => proline (module M00015, complete in this genome)
1. L-Glutamate => L-Glutamyl 5-phosphate. ATP + L-Glutamate <=> ADP + L-Glutamyl 5-phosphate (R00239, EC 2.7.2.11). Catalysed by glutamate 5-kinase: ECL_01074.
2. L-Glutamyl 5-phosphate => L-Glutamate 5-semialdehyde. L-Glutamate 5-semialdehyde + Orthophosphate + NADP+ <=> L-Glutamyl 5-phosphate + NADPH + H+ (R03313, EC 1.2.1.41). Catalysed by glutamate-5-semialdehyde dehydrogenase: ECL_01075.
3. L-Glutamate 5-semialdehyde => (S)-1-Pyrroline-5-carboxylate. L-Glutamate 5-semialdehyde <=> (S)-1-Pyrroline-5-carboxylate + H2O (R03314). Non-enzymatic.
4. (S)-1-Pyrroline-5-carboxylate => L-Proline. L-Proline + NADP+ <=> (S)-1-Pyrroline-5-carboxylate + NADPH + H+ (R01251, EC 1.5.1.2). Catalysed by pyrroline-5-carboxylate reductase: ECL_01144.

## Arginine biosynthesis, ornithine => arginine (module M00844, complete in this genome)
1. Carbamoyl phosphate + L-Ornithine => L-Citrulline. Carbamoyl phosphate + L-Ornithine <=> Orthophosphate + L-Citrulline (R01398, EC 2.1.3.3). Catalysed by ornithine carbamoyltransferase: ECL_00669, ECL_00678.
2. L-Citrulline + L-Aspartate => N-(L-Arginino)succinate. ATP + L-Citrulline + L-Aspartate <=> AMP + Diphosphate + N-(L-Arginino)succinate (R01954, EC 6.3.4.5). Catalysed by argininosuccinate synthase: ECL_04553.
3. N-(L-Arginino)succinate => L-Arginine + Fumarate. N-(L-Arginino)succinate <=> Fumarate + L-Arginine (R01086, EC 4.3.2.1). Catalysed by argininosuccinate lyase: ECL_05028.

## Cysteine biosynthesis, serine => cysteine (module M00021, complete in this genome)
1. L-Serine => O-Acetyl-L-serine. L-Serine + Acetyl-CoA <=> O-Acetyl-L-serine + CoA (R00586, EC 2.3.1.30). Catalysed by serine O-acetyltransferase: ECL_00157.
2. O-Acetyl-L-serine + Hydrogen sulfide => L-Cysteine. O-Acetyl-L-serine + Hydrogen sulfide <=> L-Cysteine + Acetate (R00897, EC 2.5.1.47). Catalysed by cysteine synthase: ECL_01206, ECL_03744.

## Cysteine biosynthesis, homocysteine + serine => cysteine (module M00338, complete in this genome)
1. L-Serine + L-Homocysteine => L-Cystathionine. L-Serine + L-Homocysteine <=> L-Cystathionine + H2O (R01290, EC 4.2.1.22). Catalysed by cystathionine beta-synthase: ECL_02360.
2. L-Cystathionine => L-Cysteine. L-Cystathionine + H2O <=> L-Cysteine + Ammonia + 2-Oxobutanoate (R01001, EC 4.4.1.1). Catalysed by cystathionine gamma-lyase: ECL_02361.

## Cysteine biosynthesis, methionine => cysteine (module M00609, partly present)
1. L-Methionine => S-Adenosyl-L-methionine. Orthophosphate + Diphosphate + S-Adenosyl-L-methionine <=> ATP + L-Methionine + H2O (R00177, EC 2.5.1.6). Catalysed by S-adenosylmethionine synthetase: ECL_04271.
2. S-Adenosyl-L-methionine => S-Adenosyl-L-homocysteine. Reaction R10404. No gene is listed for this step.
3. S-Adenosyl-L-homocysteine => S-Ribosyl-L-homocysteine. S-Adenosyl-L-homocysteine + H2O <=> S-Ribosyl-L-homocysteine + Adenine (R00194, EC 3.2.2.9). Catalysed by adenosylhomocysteine nucleosidase: ECL_00963.
4. S-Ribosyl-L-homocysteine => L-Homocysteine. S-Ribosyl-L-homocysteine <=> (S)-4,5-Dihydroxypentane-2,3-dione + L-Homocysteine (R01291, EC 4.4.1.21). Catalysed by S-ribosylhomocysteine lyase: ECL_04026.
5. L-Homocysteine => L-Cystathionine. Reaction R10305. No gene is listed for this step.
6. L-Cystathionine => L-Cysteine. Reaction R01001 (ECL_02361), as in step 2 of module M00338.

## Isoleucine biosynthesis, pyruvate => 2-oxobutanoate (module M00535, partly present)
1. Pyruvate => (R)-2-Methylmalate. Reaction R07399. No gene is listed for this step.
2. (R)-2-Methylmalate => 2-Methylmaleate. (R)-2-Methylmalate <=> 2-Methylmaleate + H2O (R03896, EC 4.2.1.35). Catalysed by 3-isopropylmalate/(R)-2-methylmalate dehydratase large subunit: ECL_00870, ECL_03970; 3-isopropylmalate/(R)-2-methylmalate dehydratase small subunit: ECL_00869, ECL_03969.
3. 2-Methylmaleate => D-erythro-3-Methylmalate. 2-Methylmaleate + H2O <=> D-erythro-3-Methylmalate (R03898, EC 4.2.1.35). Catalysed by 3-isopropylmalate/(R)-2-methylmalate dehydratase large subunit: ECL_00870, ECL_03970; 3-isopropylmalate/(R)-2-methylmalate dehydratase small subunit: ECL_00869, ECL_03969.
4. D-erythro-3-Methylmalate => 2-Oxobutanoate. 2-Oxobutanoate + CO2 + NADH + H+ <=> D-erythro-3-Methylmalate + NAD+ (R00994, EC 1.1.1.85). Catalysed by 3-isopropylmalate dehydrogenase: ECL_00871.

## Formaldehyde assimilation, ribulose monophosphate pathway (module M00345, partly present)
1. D-Ribulose 5-phosphate + Formaldehyde <=> D-arabino-Hex-3-ulose 6-phosphate. Reaction R05338. No gene is listed for this step.
2. D-arabino-Hex-3-ulose 6-phosphate <=> D-Fructose 6-phosphate. Reaction R05339. No gene is listed for this step.
3. D-Fructose 6-phosphate <=> D-Fructose 1,6-bisphosphate. ATP + D-Fructose 6-phosphate <=> ADP + D-Fructose 1,6-bisphosphate (R00756, EC 2.7.1.11). Catalysed by 6-phosphofructokinase 1: ECL_05061; 6-phosphofructokinase 2: ECL_02424.
4. D-Fructose 1,6-bisphosphate <=> D-Glyceraldehyde 3-phosphate. D-Fructose 1,6-bisphosphate <=> Glycerone phosphate + D-Glyceraldehyde 3-phosphate (R01068, EC 4.1.2.13). Catalysed by fructose-bisphosphate aldolase, class II: ECL_00340, ECL_04245; fructose-bisphosphate aldolase, class I: ECL_03410.

## Further reactions
* N-Acetyl-L-citrulline => L-Citrulline. N-Acetyl-L-citrulline + H2O <=> Acetate + L-Citrulline (R09107, EC 3.5.1.16). Catalysed by acetylornithine deacetylase: ECL_05031.
* L-Threonine => 2-Oxobutanoate. L-Threonine <=> 2-Oxobutanoate + Ammonia (R00996, EC 4.3.1.19). Catalysed by threonine dehydratase: ECL_04511, ECL_05010.
* O-Phospho-L-homoserine => L-Threonine. O-Phospho-L-homoserine + H2O <=> L-Threonine + Orthophosphate (R01466, EC 4.2.3.1). Catalysed by threonine synthase: ECL_00816.
* Prephenate => L-Arogenate. Oxaloacetate + L-Arogenate <=> L-Aspartate + Prephenate (R01731, EC 2.6.1.57). Catalysed by aromatic-amino-acid transaminase: ECL_00312.
* L-Arogenate => L-Phenylalanine. L-Arogenate <=> L-Phenylalanine + H2O + CO2 (R00691, EC 4.2.1.51). Catalysed by chorismate mutase / prephenate dehydratase: ECL_03929.
* D-Ribose 5-phosphate => 5-Phospho-alpha-D-ribose 1-diphosphate. ATP + D-Ribose 5-phosphate <=> AMP + 5-Phospho-alpha-D-ribose 1-diphosphate (R01049, EC 2.7.6.1). Catalysed by ribose-phosphate pyrophosphokinase: ECL_01593.
* L-Aspartate 4-semialdehyde => L-2,4-Diaminobutanoate. L-Glutamate + L-Aspartate 4-semialdehyde <=> 2-Oxoglutarate + L-2,4-Diaminobutanoate (R06977, EC 2.6.1.76). Catalysed by diaminobutyrate-2-oxoglutarate transaminase: ECL_03421.
* 3-Methyl-2-oxobutanoic acid => alpha-Isopropylmalate. alpha-Isopropylmalate + CoA <=> Acetyl-CoA + 3-Methyl-2-oxobutanoic acid + H2O (R01213, EC 2.3.3.13). Catalysed by 2-isopropylmalate synthase: ECL_00872, ECL_04024.
* alpha-Isopropylmalate => (2R,3S)-3-Isopropylmalate. (2R,3S)-3-Isopropylmalate <=> alpha-Isopropylmalate (R10170, EC 4.2.1.33). Catalysed by 3-isopropylmalate/(R)-2-methylmalate dehydratase large subunit: ECL_00870, ECL_03970; 3-isopropylmalate/(R)-2-methylmalate dehydratase small subunit: ECL_00869, ECL_03969.
* (2R,3S)-3-Isopropylmalate => 4-Methyl-2-oxopentanoate. (2R,3S)-3-Isopropylmalate + NAD+ <=> 4-Methyl-2-oxopentanoate + CO2 + NADH + H+ (R10052, EC 1.1.1.85). Catalysed by 3-isopropylmalate dehydrogenase: ECL_00871.
* L-Aspartate <=> Oxaloacetate. L-Aspartate + 2-Oxoglutarate <=> Oxaloacetate + L-Glutamate (R00355, EC 2.6.1.1). Catalysed by aspartate aminotransferase: ECL_02725.
* L-Aspartate => L-Asparagine. ATP + L-Aspartate + Ammonia <=> AMP + Diphosphate + L-Asparagine (R00483, EC 6.3.1.1). Catalysed by aspartate--ammonia ligase: ECL_05137.
* L-Aspartate => L-Asparagine. ATP + L-Aspartate + L-Glutamine + H2O <=> AMP + Diphosphate + L-Asparagine + L-Glutamate (R00578, EC 6.3.5.4). Catalysed by asparagine synthase (glutamine-hydrolysing): ECL_03041.
* L-Glutamate => L-Glutamine. ATP + L-Glutamate + Ammonia <=> ADP + Orthophosphate + L-Glutamine (R00253, EC 6.3.1.2). Catalysed by glutamine synthetase: ECL_05111.
* L-Glutamine => L-Glutamate. 2 L-Glutamate + NADP+ <=> L-Glutamine + 2-Oxoglutarate + NADPH + H+ (R00114, EC 1.4.1.13). Catalysed by glutamate synthase (NADPH) large chain: ECL_04602; glutamate synthase (NADPH) small chain: ECL_04603.
* L-Threonine <=> Glycine. L-Threonine <=> Glycine + Acetaldehyde (R00751, EC 4.1.2.48). Catalysed by threonine aldolase: ECL_02782.
* Glycine <=> L-Serine. 5,10-Methylenetetrahydrofolate + Glycine + H2O <=> Tetrahydrofolate + L-Serine (R00945, EC 2.1.2.1). Catalysed by glycine hydroxymethyltransferase: ECL_03888.
* L-Serine => Pyruvate. L-Serine <=> Pyruvate + Ammonia (R00220, EC 4.3.1.17, 4.3.1.19). Catalysed by L-serine dehydratase: ECL_01490, ECL_04130; threonine dehydratase: ECL_04511, ECL_05010.
* 2-Oxoglutarate <=> L-Glutamate. L-Alanine + 2-Oxoglutarate <=> Pyruvate + L-Glutamate (R00258, EC 2.6.1.2). Catalysed by alanine-synthesizing transaminase: ECL_03634.
* (S)-1-Pyrroline-5-carboxylate => L-Proline. L-Proline + NAD+ <=> (S)-1-Pyrroline-5-carboxylate + NADH + H+ (R01248, EC 1.5.1.2). Catalysed by pyrroline-5-carboxylate reductase: ECL_01144.
* O-Phospho-L-serine => L-Cysteine. O-Phospho-L-serine + Hydrogen sulfide <=> L-Cysteine + Orthophosphate (R07274, EC 2.5.1.47). Catalysed by cysteine synthase: ECL_01206, ECL_03744.
* O-Acetyl-L-serine => S-Sulfo-L-cysteine. O-Acetyl-L-serine + Thiosulfate <=> S-Sulfo-L-cysteine + Acetate (R03132, EC 2.5.1.144). Catalysed by S-sulfo-L-cysteine synthase (O-acetyl-L-serine-dependent): ECL_03749.
* L-Histidinol => L-Histidine. L-Histidinol + 2 NAD+ + H2O <=> L-Histidine + 2 NADH + 2 H+ (R01158, EC 1.1.1.23). Catalysed by histidinol dehydrogenase: ECL_03340.
* L-Leucine <=> 4-Methyl-2-oxopentanoate. L-Leucine + 2-Oxoglutarate <=> 4-Methyl-2-oxopentanoate + L-Glutamate (R01090, EC 2.6.1.42). Catalysed by branched-chain amino acid aminotransferase: ECL_05012.

## Modules complete in this genome
* Valine/isoleucine biosynthesis, pyruvate => valine / 2-oxobutanoate => isoleucine (M00019)
* Serine biosynthesis, glycerate-3P => serine (M00020)
* Cysteine biosynthesis, serine => cysteine (M00021)
* Shikimate pathway, phosphoenolpyruvate + erythrose-4P => chorismate (M00022)
* Tryptophan biosynthesis, chorismate => tryptophan (M00023)
* Phenylalanine biosynthesis, chorismate => phenylpyruvate => phenylalanine (M00024)
* Tyrosine biosynthesis, chorismate => HPP => tyrosine (M00025)
* Histidine biosynthesis, PRPP => histidine (M00026)
* Ornithine biosynthesis, glutamate => ornithine (M00028)
* Cysteine biosynthesis, homocysteine + serine => cysteine (M00338)
* Citrate cycle, first carbon oxidation, oxaloacetate => 2-oxoglutarate (M00010)
* Glycolysis, core module involving three-carbon compounds (M00002)
* PRPP biosynthesis, ribose-5P => PRPP (M00005)
* Pentose phosphate pathway, non-oxidative phase, fructose-6P => ribose-5P (M00007)
* Proline biosynthesis, glutamate => proline (M00015)
* Lysine biosynthesis, succinyl-DAP pathway, aspartate => lysine (M00016)
* Methionine biosynthesis, aspartate => homoserine => methionine (M00017)
* Threonine biosynthesis, aspartate => homoserine => threonine (M00018)
* Isoleucine biosynthesis, threonine => 2-oxobutanoate => isoleucine (M00570)
* Leucine biosynthesis, 2-oxoisovalerate => 2-oxoisocaproate (M00432)
* Arginine biosynthesis, ornithine => arginine (M00844)
